One subsystem of AGORA 1.03 Enterobacter cancerogenus ATCC 35316, a genome-scale metabolic model of Enterobacter cancerogenus ATCC 35316: 33 reactions and 19 genes.

1. glucosamine-1-phosphate N-acetyltransferase, EC 2.3.1.157, 2.3.1.4
   Acetyl-CoA + D-Glucosamine 1-phosphate => N-Acetyl-D-glucosamine 1-phosphate + CoA + H+  (cytosol)
   Genes: 500639.8.peg.2538

2. glutamine synthetase (uaaAgld), EC 6.3.1.2
   ATP + Ammonium + Undecaprenyl-diphospho-N-acetylmuramoyl-(N-acetylglucosamine)-L-alanyl-D-glutamyl-L-lysyl-D-alanyl-D-alanine => ADP + H+ + phosphate + Undecaprenyl-diphospho-N-acetylmuramoyl-(N-acetylglucosamine)-L-alanyl-D-glutaminyl-L-lysyl-D-alanyl-D-alanine  (cytosol)
   Genes: 500639.8.peg.4046

3. 3-hydroxybutyryl-CoA dehydrogenase
   3-hydroxyadipyl-CoA + NAD+ => 2 H+ + NADH + 3-Oxoadipyl-CoA  (cytosol)

4. Hexadecanoyl(palmitoyl)-glycerol-3-phosphate O-acyltransferase
   Glycerol 3-phosphate + fa6coa,Iso-C16:0 CoA Isohexadecanoyl-CoA <=> 1-hexadecanoyl-sn-glycerol 3-phosphate + CoA  (cytosol)
   Genes: 500639.8.peg.2466 or (500639.8.peg.3646 and 500639.8.peg.912)

5. phosphoglucosamine mutase, EC 5.4.2.10
   D-Glucosamine 1-phosphate <=> D-Glucosamine 6-phosphate  (cytosol)
   Genes: 500639.8.peg.3774

6. Stearoyl-glycerol-3-phosphate O-acyltransferase
   Glycerol 3-phosphate + Stearoyl-CoA (n-C18:0CoA) => 1-octadecanoyl-sn-glycerol 3-phosphate + CoA  (cytosol)
   Genes: 500639.8.peg.2466 or (500639.8.peg.3646 and 500639.8.peg.912)

7. Tetradecanoyl-CoA(myristoyl)-glycerol-3-phosphate O-acyltransferase
   Glycerol 3-phosphate + Tetradecanoyl-CoA (n-C14:0CoA) <=> 1-tetradecanoyl-sn-glycerol 3-phosphate + CoA  (cytosol)
   Genes: 500639.8.peg.2466 or (500639.8.peg.3646 and 500639.8.peg.912)

8. dTDP-4-amino-4,6-dideoxy-D-glucose acetyltransferase, EC 2.3.1.210
   Acetyl-CoA + dTDP-4-amino-4,6-dideoxy-D-galactose => CoA + dTDP-4-acetamido-4,6-dideoxy-D-galactose + H+  (cytosol)
   Genes: 500639.8.peg.4153

9. myristoyl-lipoteichoic acid synthesis (n=24), linked, N-acetylglucosamine substituted
   Myristoyllipoteichoic acid (n=24), linked, unsubstituted + 24 UDP-N-acetyl-alpha-D-glucosamine(2-) <=> 24 H+ + Myristoyllipoteichoic acid (n=24), linked, N-acetyl-D-glucosamine + 24 UDP  (cytosol)
   Genes: 500639.8.peg.4149

10. palmitoyl-lipoteichoic acid synthesis (n=24), linked, N-acetylglucosamine substituted
   Palmitoyllipoteichoic acid (n=24), linked, unsubstituted + 24 UDP-N-acetyl-alpha-D-glucosamine(2-) <=> 24 H+ + Palmitoyllipoteichoic acid (n=24), linked, N-acetyl-D-glucosamine + 24 UDP  (cytosol)
   Genes: 500639.8.peg.4149

11. stearoyl-lipoteichoic acid synthesis (n=24), linked, N-acetylglucosamine substituted
   Stearoyllipoteichoic acid (n=24), linked, unsubstituted + 24 UDP-N-acetyl-alpha-D-glucosamine(2-) <=> 24 H+ + Stearoyllipoteichoic acid (n=24), linked, N-acetyl-D-glucosamine + 24 UDP  (cytosol)
   Genes: 500639.8.peg.4149

12. anteisopentadecanoyl-lipoteichoic acid synthesis (n=24), linked, N-acetylglucosamine substituted
   Anteisopentadecanoyllipoteichoic acid (n=24), linked, unsubstituted + 24 UDP-N-acetyl-alpha-D-glucosamine(2-) <=> Anteisopentadecanoyllipoteichoic acid (n=24), linked, N-acetyl-D-glucosamine + 24 H+ + 24 UDP  (cytosol)
   Genes: 500639.8.peg.4149

13. anteisoheptadecanoyl-lipoteichoic acid synthesis (n=24), linked, N-acetylglucosamine substituted
   Anteisoheptadecanoyllipoteichoic acid (n=24), linked, unsubstituted + 24 UDP-N-acetyl-alpha-D-glucosamine(2-) <=> Anteisoheptadecanoyllipoteichoic acid (n=24), linked, N-acetyl-D-glucosamine + 24 H+ + 24 UDP  (cytosol)
   Genes: 500639.8.peg.4149

14. isotetradecanoyl-lipoteichoic acid synthesis (n=24), linked, N-acetylglucosamine substituted
   Isotetradecanoyllipoteichoic acid (n=24), linked, unsubstituted + 24 UDP-N-acetyl-alpha-D-glucosamine(2-) <=> 24 H+ + Isotetradecanoyllipoteichoic acid (n=24), linked, N-acetyl-D-glucosamine + 24 UDP  (cytosol)
   Genes: 500639.8.peg.4149

15. isopentadecanoyl-lipoteichoic acid synthesis (n=24), linked, N-acetylglucosamine substituted
   Isopentadecanoyllipoteichoic acid (n=24), linked, unsubstituted + 24 UDP-N-acetyl-alpha-D-glucosamine(2-) <=> 24 H+ + Isopentadecanoyllipoteichoic acid (n=24), linked, N-acetyl-D-glucosamine + 24 UDP  (cytosol)
   Genes: 500639.8.peg.4149

16. isohexadecanoyl-lipoteichoic acid synthesis (n=24), linked, N-acetylglucosamine substituted
   Isohexadecanoyllipoteichoic acid (n=24), linked, unsubstituted + 24 UDP-N-acetyl-alpha-D-glucosamine(2-) <=> 24 H+ + Isohexadecanoyllipoteichoic acid (n=24), linked, N-acetyl-D-glucosamine + 24 UDP  (cytosol)
   Genes: 500639.8.peg.4149

17. isoheptadecanoyl-lipoteichoic acid synthesis (n=24), linked, N-acetylglucosamine substituted
   Isoheptadecanoyllipoteichoic acid (n=24), linked, unsubstituted + 24 UDP-N-acetyl-alpha-D-glucosamine(2-) <=> 24 H+ + Isoheptadecanoyllipoteichoic acid (n=24), linked, N-acetyl-D-glucosamine + 24 UDP  (cytosol)
   Genes: 500639.8.peg.4149

18. UDP-N-acetylenolpyruvoylglucosamine reductase, EC 1.3.1.98
   H+ + NADPH + UDP-N-acetyl-3-O-(1-carboxyvinyl)-D-glucosamine => NADP+ + UDP-N-acetylmuramate  (cytosol)
   Genes: 500639.8.peg.3145

19. UDP-N-acetylmuramoyl-L-alanine synthetase, EC 6.3.2.8
   L-alanine + ATP + UDP-N-acetylmuramate => ADP + H+ + phosphate + UDP-N-acetylmuramoyl-L-alanine  (cytosol)
   Genes: 500639.8.peg.442

20. UDP-N-acetylmuramoyl-L-alanyl-D-glutamate synthetase, EC 6.3.2.9
   ATP + D-Glutamate + UDP-N-acetylmuramoyl-L-alanine => ADP + H+ + phosphate + UDP-N-acetylmuramoyl-L-alanyl-D-glutamate  (cytosol)
   Genes: 500639.8.peg.445

21. UDP-N-acetylmuramoyl-L-alanyl-D-glutamyl-meso-2,6-diaminopimelate synthetase, EC 6.3.2.13
   meso-2,6-Diaminoheptanedioate + ATP + UDP-N-acetylmuramoyl-L-alanyl-D-glutamate => ADP + H+ + phosphate + UDP-N-acetylmuramoyl-L-alanyl-D-gamma-glutamyl-meso-2,6-diaminopimelate  (cytosol)
   Genes: 500639.8.peg.448

22. UDP-N-acetylmuramoyl-L-alanyl-D-glutamyl-meso-2,6-diaminopimeloyl-D-alanyl-D-alanine synthetase, EC 6.3.2.10
   D-Alanyl-D-alanine + ATP + UDP-N-acetylmuramoyl-L-alanyl-D-gamma-glutamyl-meso-2,6-diaminopimelate => ADP + H+ + phosphate + UDP-N-acetylmuramoyl-L-alanyl-D-glutamyl-meso-2,6-diaminopimeloyl-D-alanyl-D-alanine  (cytosol)
   Genes: 500639.8.peg.447

23. phospho-N-acetylmuramoyl-pentapeptide-transferase (meso-2,6-diaminopimelate), EC 2.7.8.13
   Undecaprenyl phosphate + UDP-N-acetylmuramoyl-L-alanyl-D-glutamyl-meso-2,6-diaminopimeloyl-D-alanyl-D-alanine => Undecaprenyl-diphospho-N-acetylmuramoyl-L-alanyl-D-glutamyl-meso-2,6-diaminopimeloyl-D-alanyl-D-alanine + UMP  (cytosol)
   Genes: 500639.8.peg.446

24. UDP-N-acetylglucosamine-N-acetylmuramyl-(pentapeptide)pyrophosphoryl-undecaprenol N-acetylglucosamine transferase, EC 2.4.1.227
   UDP-N-acetyl-alpha-D-glucosamine(2-) + Undecaprenyl-diphospho-N-acetylmuramoyl-L-alanyl-D-glutamyl-meso-2,6-diaminopimeloyl-D-alanyl-D-alanine => H+ + Undecaprenyl-diphospho-N-acetylmuramoyl-(N-acetylglucosamine)-L-ala-D-glu-meso-2,6-diaminopimeloyl-D-ala-D-ala + UDP  (cytosol)
   Genes: 500639.8.peg.443

25. glutamine synthetase (uaagmda), EC 6.3.1.2
   ATP + Ammonium + Undecaprenyl-diphospho-N-acetylmuramoyl-(N-acetylglucosamine)-L-ala-D-glu-meso-2,6-diaminopimeloyl-D-ala-D-ala => ADP + H+ + phosphate + Undecaprenyl-diphospho-N-acetylmuramoyl-(N-acetylglucosamine)-L-alanyl-D-glutaminyl-meso-2,6-diaminopimeloyl-D-alanyl-D-alanine  (cytosol)
   Genes: 500639.8.peg.4046

26. Peptidoglycan subunit synthesis
   Peptidoglycan polymer (n-1 subunits) + H+ + Undecaprenyl-diphospho-N-acetylmuramoyl-(N-acetylglucosamine)-L-ala-D-glu-meso-2,6-diaminopimeloyl-D-ala-D-ala => Peptidoglycan polymer (n subunits) + CO2 + Undecaprenyl diphosphate  (cytosol)
   Genes: 500639.8.peg.3020 or 500639.8.peg.382

27. undecaprenyl-diphosphatase
   H2O + Undecaprenyl diphosphate => H+ + phosphate + Undecaprenyl phosphate  (cytosol)
   Genes: 500639.8.peg.3644

28. UDP-N-acetylglucosamine:undecaprenylphosphate N-acetylglucosamine -1-phosphate transferase
   UDP-N-acetyl-alpha-D-glucosamine(2-) + Undecaprenyl phosphate => UMP + Undecaprenyl diphospho N-acetyl-glucosamine  (cytosol)
   Genes: 500639.8.peg.4149

29. phospho-N-acetylmuramoyl-pentapeptide-transferase (gamma-glutamate), EC 2.7.8.13
   UDP-N-acetylmuramoyl-L-alanyl-gamma-D-glutamyl-L-lysyl-D-alanyl-D-alanine + Undecaprenyl phosphate => Undecaprenyl-diphospho-N-acetylmuramoyl-L-alanyl-gamma-D-glutamyl-L-lysyl-D-alanyl-D-alanine + UMP  (cytosol)
   Genes: 500639.8.peg.446

30. UDP-N-acetylglucosamine-N-acetylmuramyl-(pentapeptide)pyrophosphoryl-undecaprenol N-acetylglucosamine transferase, EC 2.4.1.227
   Undecaprenyl-diphospho-N-acetylmuramoyl-L-alanyl-gamma-D-glutamyl-L-lysyl-D-alanyl-D-alanine + UDP-N-acetyl-alpha-D-glucosamine(2-) => H+ + Undecaprenyl-diphospho-N-acetylmuramoyl-(N-acetylglucosamine)-L-alanyl-gamma-D-glutamyl-L-lysyl-D-alanyl-D-alanine + UDP  (cytosol)
   Genes: 500639.8.peg.443

31. glutamine synthetase (uaaGgla), EC 6.3.1.2, 6.3.5.-
   ATP + Ammonium + Undecaprenyl-diphospho-N-acetylmuramoyl-(N-acetylglucosamine)-L-alanyl-gamma-D-glutamyl-L-lysyl-D-alanyl-D-alanine => ADP + H+ + phosphate + Undecaprenyl-diphospho-N-acetylmuramoyl-(N-acetylglucosamine)-L-alanyl-D-isoglutaminyl-L-lysyl-D-alanyl-D-alanine  (cytosol)
   Genes: 500639.8.peg.4046

32. Undecaprenyl diphosphate synthase, EC 2.5.1, 2.5.1.31, 2.5.1.
   Farnesyl diphosphate + 8 Isopentenyl diphosphate => 8 Diphosphate + Undecaprenyl diphosphate  (cytosol)

33. URFGTT, EC 2.1.1.163, 2.1.1.201
   2-Octaprenyl-6-methoxy-1,4-benzoquinone + S-Adenosyl-L-methionine => 2-Octaprenyl-3-methyl-6-methoxy-1,4-benzoquinone + S-Adenosyl-L-homocysteine + H+  (cytosol)
   Genes: 500639.8.peg.4197

Genes: 500639.8.peg.4149, 500639.8.peg.2538, 500639.8.peg.4046, 500639.8.peg.2466, 500639.8.peg.3646, 500639.8.peg.912, 500639.8.peg.446, 500639.8.peg.3020, 500639.8.peg.382, 500639.8.peg.3774, 500639.8.peg.4153, 500639.8.peg.448, 500639.8.peg.443, 500639.8.peg.445, 500639.8.peg.442, 500639.8.peg.3145, 500639.8.peg.3644, 500639.8.peg.447, 500639.8.peg.4197

Subsystem: Cell wall biosynthesis